One subsystem of AGORA2 Klebsiella pneumoniae subsp rhinoscleris ATCC 13884, a genome-scale metabolic model of Klebsiella pneumoniae subsp rhinoscleris ATCC 13884, version 2.01: 13 reactions and 20 genes.
Reactions are grouped by the subsystem they have in other AGORA2 strains.

1. S-Alkyl-L-cysteine S-oxide alkyl-sulfenate-lyase
   S-Alkyl-L-cysteine S-oxide <-> 2-aminoacrylic acid + Alkyl sulfenate  (cytoplasm)
   Genes: WP_004144553.1 or BN1223_RS08650

2. Adenosine phosphosulfate reductase (Menaquinol), EC 1.8.4.8
   Menaquinol 8 + Phosphoadenosine phosphosulfate -> 2 H+ + Menaquinone 8 + adenosine 3,5-bismonophosphate(4-) + Sulfite  (cytoplasm)
   Genes: 667127.3.1114_12.peg

3. sulfite reductase (NADPH2), EC 1.8.1.2
   5 H+ + 3 NADPH + Sulfite -> 3 H2O + Hydrogen sulfide + 3 NADP+  (cytoplasm)
   Genes: 667127.3.1115_14.peg or 667127.3.1116_15.peg

4. Thiosulfate thiol sulfurtransferase
   2 Reduced glutathione + thiosulfate(2-) <-> Oxidized glutathione + Hydrogen sulfide + Sulfite  (cytoplasm)
   Genes: WP_004143237.1

5. Thiosulfate Sulfurtransferase, EC 2.8.1.1
   hydrogen cyanide + thiosulfate(2-) <-> H+ + Sulfite + thiocyanate  (cytoplasm)
   Genes: BN1223_RS13230

6. thiol-containing-reductant:hydroperoxide oxidoreductase
   2 Aryl thiol + Hydroperoxide <-> H2O + alcohol + Oxidized thiol-containing reductant (R-S-S-R)  (cytoplasm)
   Genes: WP_004144641.1

7. 2-mercaptoethanesulfonate,acetoacetate:NADP+ oxidoreductase
   Acetoacetate + Coenzyme M + NADP+ <-> CO2 + NADPH + 2-(2-Oxopropylthio)ethanesulfonate  (cytoplasm)
   Genes: WP_002898019.1

8. S-Methyl-3-phospho-1-thio-D-glycerate phosphohydrolase
   H2O + S-Methyl-3-phospho-1-thio-D-glycerate <-> H+ + S-Methyl-1-thio-D-glycerate + phosphate  (cytoplasm)
   Genes: BN1223_RS13415 or WP_004872578.1

9. Sulfate adenyltransferase, EC 2.7.7.4
   ATP + GTP + H2O + sulfate -> 5-adenylyl sulfate(2-) + GDP + phosphate + Diphosphate  (cytoplasm)
   Genes: (WP_002915160.1 or BN1223_RS02750) and BN1223_RS02745

10. Taurine dioxygenase, EC 1.14.11.17
   2-Oxoglutarate + O2 + Taurine -> Aminoacetaldehyde + CO2 + H+ + Sulfite + Succinate  (cytoplasm)
   Genes: BN1223_RS08395

11. FMN-dependent monooxygenase taurine
   Reduced FMN + O2 + Taurine -> Aminoacetaldehyde + FMN + H2O + H+ + Sulfite  (cytoplasm)
   Genes: BN1223_RS23625 or BN1223_RS02980 or BN1223_RS00150

12. AMP,sulfite:thioredoxin-disulfide oxidoreductase(adenosine-5-phosphosulfate-forming), EC 1.8.4.10
   H2O + Phosphoadenosine phosphosulfate + Reduced thioredoxin -> AMP + 2 H+ + phosphate + Sulfite + Oxidized thioredoxin  (cytoplasm)
   Genes: unknown gene and BN1223_RS02815

13. Thioredoxin reductase (EC 1.8.1.9)
   H+ + NADPH + Oxidized thioredoxin <-> NADP+ + Reduced thioredoxin  (cytoplasm)
   Genes: BN1223_RS00400

Subsystem: Sulfur metabolism